De Novo Triacylglycerol Biosynthesis TG(i-22:0/i-20:0/14:0) (PW167295)

Organism: Bos taurus
Category: Metabolic
Propagated by homology from PW043240

Description
A triglyceride (TG, triacylglycerol, TAG, or triacylglyceride) is an ester derived from glycerol and three fatty acids. Triglycerides are the main constituents of body fat in humans and other animals, as well as vegetable fat. They are also present in the blood to enable the bidirectional transference of adipose fat and blood glucose from the liver, and are a major component of human skin oils. (Wikipedia) De novo biosynthesis of triglycerides is also known as the phosphatidic acid pathway, and it is mainly associated with the liver and adipose tissue. All membrane-localized enzymes are coloured dark green in the image. First, dihydroxyacetone phosphate (or glycerone phosphate) from glycolysis is used by the cytosolic enzyme glycerol-3-phosphate dehydrogenase [NAD(+)] to synthesize sn-glycerol 3-phosphate. Second, the mitochondrial outer membrane enzyme glycerol-3-phosphate acyltransferase esterifies an acyl-group to the sn-1 position of sn-glycerol 3-phosphate to form 1-acyl-sn-glycerol 3-phosphate (lysophosphatidic acid or LPA). The next three steps are localized to the endoplasmic reticulum membrane. The enzyme 1-acyl-sn-glycerol-3-phosphate acyltransferase converts LPA into phosphatidic acid (1,2-diacyl-sn-glycerol 3-phosphate) by esterifying an acyl-group to the sn-2 position of the glycerol backbone. Next, magnesium-dependent phosphatidate phosphatase catalyzes the conversion of phosphatidic acid into diacylglycerol. Last, the enzyme diacylglycerol O-acyltransferase synthesizes triacylglycerol from diacylglycerol and a fatty acyl-CoA.

Reactions among these elements
1. Dihydroxyacetone phosphate + NADH => Glycerol 3-phosphate + NAD; catalyst: Glycerol-3-phosphate dehydrogenase [NAD(+)], cytoplasmic (GPD1)
2. Isodocosanoyl-CoA + Glycerol 3-phosphate => Coenzyme A + LysoPA(i-22:0/0:0); catalyst: Glycerol-3-phosphate acyltransferase (GNPAT)
3. LysoPA(i-22:0/0:0) + Isoeicosanoyl-CoA => Coenzyme A + PA(i-22:0/i-20:0); catalyst: 1-Acyl-sn-glycerol-3-phosphate acyltransferase
4. PA(i-22:0/i-20:0) + Water => DG(i-22:0/i-20:0/0:0) + Phosphate; catalyst: Phosphatidate phosphatase
5. DG(i-22:0/i-20:0/0:0) + Tetradecanoyl-CoA  => TG(i-22:0/i-20:0/14:0) + Coenzyme A; catalyst: Diacylglycerol O-acyltransferase

Proteins
Glycerol-3-phosphate dehydrogenase [NAD(+)], cytoplasmic (GPD1, Q5EA88)

Metabolites
Coenzyme A; DG(i-22:0/i-20:0/0:0); Dihydroxyacetone phosphate; Glycerol 3-phosphate; Hydrogen Ion; Isodocosanoyl-CoA; Isoeicosanoyl-CoA; LysoPA(i-22:0/0:0); NAD; NADH; PA(i-22:0/i-20:0); Phosphate; Tetradecanoyl-CoA ; TG(i-22:0/i-20:0/14:0); Water